filtered-Reactions.tbl (DriesClose/Validation-PaRMMoSaHN): TCA cycle VII (acetate-producers)
Organism: an organism or community that the file does not name
14 reactions and 2 genes.

1. citrate hydroxymutase (rxn00973_c0), EC 4.2.1.3, 4.2.1.4
   Citrate ⇌ Isocitrate  (cytosol)
   Genes: MAHDIM_03775
   KEGG R01324; MetaNetX MNXR95384

2. Isocitrate:NADP+ oxidoreductase (decarboxylating) (rxn00198_c0), EC 1.1.1.42
   NADP + Isocitrate → CO2 + 2-Oxoglutarate + NADPH  (cytosol)
   Genes: MAHDIM_03780
   KEGG R00267; MetaNetX MNXR100781

3. Isocitrate:NADP+ oxidoreductase (decarboxylating) (rxn01387_c0), EC 1.1.1.42
   NADP + Isocitrate ⇌ H+ + NADPH + Oxalosuccinate  (cytosol)
   Genes: MAHDIM_03780
   KEGG R01899; MetaNetX MNXR105340

4. oxalosuccinate carboxy-lyase (2-oxoglutarate-forming) (rxn00199_c0), EC 1.1.1.42
   H+ + Oxalosuccinate → CO2 + 2-Oxoglutarate  (cytosol)
   Genes: MAHDIM_03780
   KEGG R00268; MetaNetX MNXR105305

5. Isocitrate:NADP+ oxidoreductase (rxn15278_c0), EC 1.1.1.42
   NADP + D-threo-Isocitric acid ⇌ H+ + NADPH + Oxalosuccinate  (cytosol)
   Genes: MAHDIM_03780

6. Isocitrate:NADP+ oxidoreductase (rxn15279_c0), EC 1.1.1.42
   NADP + D-erythro-Isocitric acid ⇌ H+ + NADPH + Oxalosuccinate  (cytosol)
   Genes: MAHDIM_03780

7. isocitrate hydro-lyase (cis-aconitate-forming) (rxn01388_c0), EC 4.2.1.3, 4.2.1.4
   Isocitrate ⇌ H2O + cis-Aconitate  (cytosol)
   Genes: MAHDIM_03775
   KEGG R01900; MetaNetX MNXR95387

8. citrate hydro-lyase (cis-aconitate-forming) (rxn00974_c0), EC 4.2.1.3, 4.2.1.4
   Citrate ⇌ H2O + cis-Aconitate  (cytosol)
   Genes: MAHDIM_03775
   KEGG R01325; MetaNetX MNXR95386

9. isocitrate hydro-lyase (cis-aconitate-forming) (rxn15280_c0), EC 4.2.1.3, 4.2.1.4
   D-threo-Isocitric acid ⇌ H2O + cis-Aconitate  (cytosol)
   Genes: MAHDIM_03775

10. isocitrate hydro-lyase (cis-aconitate-forming) (rxn15281_c0), EC 4.2.1.3, 4.2.1.4
   D-erythro-Isocitric acid ⇌ H2O + cis-Aconitate  (cytosol)
   Genes: MAHDIM_03775

11. citrate hydroxymutase (rxn15171_c0), EC 4.2.1.3, 4.2.1.4
   Citrate ⇌ D-threo-Isocitric acid  (cytosol)
   Genes: MAHDIM_03775

12. Isocitrate:NADP+ oxidoreductase (decarboxylating) (rxn15022_c0), EC 1.1.1.42
   NADP + D-threo-Isocitric acid → CO2 + 2-Oxoglutarate + NADPH  (cytosol)
   Genes: MAHDIM_03780

13. citrate hydroxymutase (rxn15172_c0), EC 4.2.1.3, 4.2.1.4
   Citrate ⇌ D-erythro-Isocitric acid  (cytosol)
   Genes: MAHDIM_03775

14. Isocitrate:NADP+ oxidoreductase (decarboxylating) (rxn15023_c0), EC 1.1.1.42
   NADP + D-erythro-Isocitric acid → CO2 + 2-Oxoglutarate + NADPH  (cytosol)
   Genes: MAHDIM_03780

Genes: MAHDIM_03780, MAHDIM_03775